4-Aminobutanoate Degradation I (PW367616)

Organism: Escherichia coli E24377A
Category: Metabolic
Propagated by homology from PW002068

Description:
Putrescine is an organic chemical produced when amino acids are broken down in organsisms, both living and dead. It can be used as a carbon and nitrogen source in E. coli, and is broken down into gamma-aminobutyric acid (GABA). In this pathway, GABA from putrescine degradation reacts with oxoglutaric acid in a reversible reaction catalyzed by 4-aminobutyrate aminotransferase. This reaction forms succinic acid semialdehyde, as well as L-glutamic acid as a byproduct. Succinic acid semialdehyde is then converted to succinic acid in a reaction catalyzed by succinate-semialdehyde dehydrogenase, using NAD as a cofactor. Succinic acid can then be used by the bacteria in the TCA cycle.